Path2Models BMID000000141989: Glycerophospholipid metabolism
Organism: Methanosarcina acetivorans (strain ATCC 35395 / DSM 2834 / JCM 12185 / C2A)
11 reactions and 16 genes.
The model assigns no subsystems; reactions are grouped by the KEGG pathway of their KEGG reaction, so a group may be only a fragment of its pathway. Arrows are two-way because the pipeline did not curate directions.

1. CDP-diacylglycerol:L-serine 3-phosphatidyltransferase, EC 2.7.8.8
   H(+) + CMP + 3-sn-phosphatidyl-L-serine <-> a CDP-diacylglycerol + L-serine  (intracellular)
   Genes: MA_RS00605 or MetaCyc_GI2O_117_MONOMER

2. CDP-diacylglycerol:sn-glycerol-3-phosphate 3-phosphatidyltransferase, EC 2.7.8.5
   H(+) + CMP + 3-(3-sn-phosphatidyl)-sn-glycerol 1-phosphate <-> a CDP-diacylglycerol + sn-glycerol 3-phosphate(2-)  (intracellular)
   Genes: MA_RS01410 or MA_RS02745

3. CDP-diacylglycerol:myo-inositol 3-phosphatidyltransferase, EC 2.7.8.11
   H(+) + CMP + a 1-phosphatidyl-1D-myo-inositol <-> myo-inositol + a CDP-diacylglycerol  (intracellular)
   Genes: MetaCyc_GI2O_531_MONOMER

4. CTP:sn-glycerol-3-phosphate cytidylyltransferase, EC 2.7.7.39
   H(+) + diphosphate(3-) + CDP-glycerol(2-) <-> H(+) + CTP(3-) + sn-glycerol 3-phosphate(2-)  (intracellular)
   Genes: MetaCyc_GI2O_1839_MONOMER

5. CTP:2,3-bis-O-(geranylgeranyl)-sn-glycerol-1-phosphate cytidylyltransferase, EC 2.7.7.67
   H(+) + diphosphate(3-) + CDP-2,3-bis-O-(geranylgeranyl)-sn-glycerol <-> H(+) + 2,3-bis-O-(geranylgeranyl)glycerol 1-phosphate(2-) + CTP(3-)  (intracellular)

6. Geranylgeranyl diphosphate:sn-3-O-(geranylgeranyl)glycerol 1-phosphate geranylgeranyltransferase, EC 2.5.1.42
   Geranylgeranyl diphosphate + sn-3-O-(geranylgeranyl)glycerol 1-phosphate(2-) <-> diphosphate(3-) + 2,3-bis-O-(geranylgeranyl)glycerol 1-phosphate(2-)  (intracellular)
   Genes: MetaCyc_GI2O_972_MONOMER

7. Geranylgeranyl diphosphate:sn-glyceryl phosphate geranylgeranyltransferase, EC 2.5.1.41
   diphosphate(3-) + sn-3-O-(geranylgeranyl)glycerol 1-phosphate(2-) <-> sn-glycerol 1-phosphate(2-) + Geranylgeranyl diphosphate  (intracellular)
   Genes: MetaCyc_GI2O_802_MONOMER or MetaCyc_GI2O_803_MONOMER or MetaCyc_GI2O_972_MONOMER or MetaCyc_GI2O_4060_MONOMER

8. sn-Glycerol-1-phosphate:NADP 2-oxidoreductase, EC 1.1.1.261
   H(+) + NADPH + glycerone phosphate <-> sn-glycerol 1-phosphate(2-) + NADP(+)  (intracellular)
   Genes: MetaCyc_GI2O_3729_MONOMER

9. L-1-phosphatidylethanolamine:L-serine phosphatidyltransferase, EC 2.7.8.29
   ethanolamine + 3-sn-phosphatidyl-L-serine <-> sn-glycero-3-phosphoethanolamine zwitterion + L-serine  (intracellular)
   Genes: MA_RS00600

10. Phsophatidyl-L-serine carboxy-lyase, EC 4.1.1.65
   H(+) + 3-sn-phosphatidyl-L-serine <-> CO(2) + sn-glycero-3-phosphoethanolamine zwitterion  (intracellular)
   Genes: MA_RS00600 or MetaCyc_GI2O_116_MONOMER

11. S-Adenosyl-L-methionine:phosphatidylethanolamine N-methyltransferase, EC 2.1.1.17
   H(+) + S-adenosyl-L-homocysteine + phosphatidyl-N-methylethanolamine <-> S-adenosyl-L-methionine + sn-glycero-3-phosphoethanolamine zwitterion  (intracellular)
   Genes: MetaCyc_GI2O_781_MONOMER or MetaCyc_GI2O_1332_MONOMER or MetaCyc_GI2O_4302_MONOMER

Genes: MA_RS00605, MetaCyc_GI2O_117_MONOMER, MA_RS00600, MetaCyc_GI2O_116_MONOMER, MA_RS01410, MA_RS02745, MetaCyc_GI2O_1839_MONOMER, MetaCyc_GI2O_972_MONOMER, MetaCyc_GI2O_802_MONOMER, MetaCyc_GI2O_803_MONOMER, MetaCyc_GI2O_4060_MONOMER, MetaCyc_GI2O_531_MONOMER, MetaCyc_GI2O_3729_MONOMER, MetaCyc_GI2O_781_MONOMER, MetaCyc_GI2O_1332_MONOMER, MetaCyc_GI2O_4302_MONOMER